Glycine and Serine Metabolism in an organism or community that the file does not name
Subsystem of bg11-EX_photon_e478.046-treatment_1h_31.5Context_Model (extrevaro/e-merlin), a genome-scale metabolic model of an organism or community that the file does not name. It holds 5 reactions and 5 genes.
The model file names no subsystems; reactions are grouped by the subsystem or pathway that their identifiers have in BiGG, VMH, KEGG or MetaCyc, so a group may be only a fragment of its pathway.

1. Glycine hydroxymethyltransferase, reversible, EC 2.1.2.1
   5,6,7,8-Tetrahydrofolate + L-Serine <=> H2O + Glycine + 5,10-Methylenetetrahydrofolate  (cytosol)
   Genes: SGL_RS04690

2. Alanine glyoxylate aminotransferase  irreversible, EC 2.6.1.44
   L-Alanine + Glyoxylate <=> Pyruvate + Glycine  (cytosol)
   Genes: SGL_RS11200

3. Homoserine dehydrogenase  NADH   irreversible, EC 1.1.1.3
   H+ + NADH + L-Aspartate 4-semialdehyde <=> NAD+ + L-Homoserine  (cytosol)
   Genes: SGL_RS14120

4. Phosphoglycerate dehydrogenase, EC 1.1.1.95
   NAD+ + 3-Phospho-D-glycerate => H+ + NADH + 3-Phosphohydroxypyruvate  (cytosol)
   Genes: SGL_RS08600

5. L-serine deaminase, EC 4.3.1.15, 4.3.1.17, 4.3.1.19
   L-Serine => Pyruvate + Ammonium  (cytosol)
   Genes: SGL_RS06140

Genes: SGL_RS04690, SGL_RS14120, SGL_RS11200, SGL_RS08600, SGL_RS06140